R_intestinalis_L182 (cumbof/muODE): PWY-8072
Organism: an organism or community that the file does not name
6 reactions and 4 genes.

1. alanine racemase (rxn00283_c0), EC 5.1.1.10, 5.1.1.1
   L-Alanine ⇌ D-Alanine  (cytosol)
   Genes: LR027880_1_1466 or LR027880_1_1725 or LR027880_1_1945 or LR027880_1_2646

2. glutamine racemase (rxn00417_c0), EC 5.1.1.10, 5.1.1.1
   L-Glutamine ⇌ D-Glutamine  (cytosol)
   Genes: LR027880_1_1466 or LR027880_1_1725 or LR027880_1_1945 or LR027880_1_2646

3. serine racemase (rxn00425_c0), EC 5.1.1.10, 5.1.1.1
   L-Serine ⇌ D-Serine  (cytosol)
   Genes: LR027880_1_1466 or LR027880_1_1725 or LR027880_1_1945 or LR027880_1_2646

4. ornithine racemase (rxn00472_c0), EC 5.1.1.10, 5.1.1.1
   Ornithine ⇌ D-Ornithine  (cytosol)
   Genes: LR027880_1_1466 or LR027880_1_1725 or LR027880_1_1945 or LR027880_1_2646

5. 2-Amino-3-mercaptopropionic acid racemase (rxn00652_c0), EC 5.1.1.10, 5.1.1.1
   L-Cysteine ⇌ D-Cysteine  (cytosol)
   Genes: LR027880_1_1466 or LR027880_1_1725 or LR027880_1_1945 or LR027880_1_2646

6. amino-acid racemase (rxn05955_c0), EC 5.1.1.10, 5.1.1.1
   L-Amino acid ⇌ D-Amino acid  (cytosol)
   Genes: LR027880_1_1466 or LR027880_1_1725 or LR027880_1_1945 or LR027880_1_2646